Exchange/demand reaction in Salmonella enterica subsp enterica serovar Agona str 05 O 06
Subsystem of AGORA2 Salmonella enterica subsp enterica serovar Agona str 05 O 06, a genome-scale metabolic model of Salmonella enterica subsp enterica serovar Agona str 05 O 06, version 2.01. It holds 226 reactions and 114 genes.

reaction | equation | compartment | EC | gene rule | PMID
Demand for ATP, Cytosolic | ATP + H2O => ADP + H+ + phosphate | cytosol | - | - | -
DNA replication | => DNA replication | cytosol | - | SA05_RS21640 and SA05_RS19245 and (SA05_RS22520 or WP_000072046.1) and SA05_RS21605 and (WP_000059093.1 or SA05_RS22505) and unknown genes and SA05_RS14855 and SA05_RS26665 and SA05_RS18340 and (SA05_RS20340 or WP_001281285.1) and SA05_RS27345 and unknown genes and (WP_000918865.1 or SA05_RS24545) and unknown genes and SA05_RS22510 and SA05_RS26525 and (WP_024139739.1 or WP_001696686.1 or SA05_RS16470 or SA05_RS18505) and SA05_RS09900 and unknown gene and SA05_RS23085 | -
Protein biosynthesis | => Protein biosynthesis | cytosol | - | SA05_RS28695 and unknown gene and SA05_RS25570 and SA05_RS25560 and SA05_RS09275 and SA05_RS21225 and SA05_RS17345 and SA05_RS21910 and SA05_RS28685 and SA05_RS07210 and SA05_RS28455 and SA05_RS17195 and unknown gene and SA05_RS16125 and SA05_RS19850 and SA05_RS28485 and SA05_RS21235 and SA05_RS12795 and (WP_001285165.1 or SA05_RS28390) and SA05_RS13870 and SA05_RS11615 and SA05_RS13885 and SA05_RS28535 and SA05_RS28460 and SA05_RS12755 and SA05_RS28545 and SA05_RS26500 and SA05_RS09810 and SA05_RS08260 and SA05_RS28440 and SA05_RS09280 and SA05_RS23120 and SA05_RS28540 and SA05_RS28470 and SA05_RS19845 and SA05_RS11810 and SA05_RS17190 and SA05_RS06960 and SA05_RS09910 and (SA05_RS20655 or SA05_RS24400) and SA05_RS28465 and SA05_RS28495 and SA05_RS12105 and SA05_RS28450 and unknown gene and SA05_RS26600 and SA05_RS09295 and SA05_RS28530 and SA05_RS28500 and SA05_RS14395 and unknown gene and SA05_RS09285 and (SA05_RS07200 or SA05_RS23015) and SA05_RS25555 and SA05_RS25155 and SA05_RS28480 and SA05_RS28505 and SA05_RS09290 and SA05_RS05240 and SA05_RS28525 and SA05_RS24540 and SA05_RS28475 and (SA05_RS16615 or SA05_RS18345 or SA05_RS23010) and SA05_RS28515 and SA05_RS12100 and SA05_RS28550 and SA05_RS22500 and SA05_RS11610 and SA05_RS28520 and SA05_RS28490 and SA05_RS28420 and SA05_RS11815 and SA05_RS28510 and SA05_RS28430 and SA05_RS28690 and SA05_RS28435 and SA05_RS26425 | -
RNA transcription | => RNA transcription | cytosol | - | unknown gene and SA05_RS28675 and SA05_RS13875 and SA05_RS24515 and unknown gene and SA05_RS28680 and SA05_RS28425 and (WP_000239725.1 or SA05_RS22495) and SA05_RS17515 and (WP_001031038.1 or SA05_RS11540) and SA05_RS06955 and unknown gene and (SA05_RS24550 or WP_001120159.1) | -
Boundary reactions, cytosol, leaves the system: 4-Hydroxy-benzyl alcohol; 5-deoxyribose; 5-Methylthio-D-ribose; S-Adenosyl-4-methylthio-2-oxobutanoate; Hydroquinone; Sodium; Biotin; 5-Deoxyadenosine; [ThiS protein].
Boundary reactions, cytosol, both ways: 4,5-dihydroxy-2,3-pentanedione; Produced biomass; Peptidoglycan polymer (n-1 subunits); 5,6-Dimethylbenzimidazole; Sulfur; Thiocarboxy-[ThiS protein].
Boundary reactions, extracellular space, both ways: (S)-propane-1,2-diol; 1,5-Diaminopentane; 2-Dehydro-3-deoxy-D-gluconate; 2-Demethylmenaquinone 8; (3,4-dihydroxyphenyl)acetate; L-dopa; 3-Hydroxyphenylacetate; 4-Aminobutanoate; 5-Aminosalicylic Acid (Mesalamine); 5-Fluorouracil; 7-Aminoclonazepam; chenodeoxycholate; Acetate; N-Acetyl-5-Aminosalicylic Acid; Acetaldehyde; N-acetyl-D-glucosamine; N-Acetylisoniazid; N-acetylneuraminate; Adenine; Adenosine; Adenosylcobalamin; 2-Oxoglutarate; D-alanine; L-alanine; L-alanyl-L-aspartate; L-alanyl-L-glutamine; L-alanyl-L-glutamate; L-alanylglycine; L-alanyl-L-histidine; L-alanyl-L-leucine; L-alanyl-L-threonine; Allantoin; 7-Amino Nitrozepam; L-arabinose; Arabinotriose; Arbutin; L-arginine; L-aspartate; benzoate; Benzamide; calcium(2+); Cob(I)alamin; Cob(II)alamin; Cadmium; L-cysteinylglycine; Chloramphenicol; Cholate; Citrate; Chloride; Carbon dioxide; Co2+; L-Carnitine; cytosine; crotonobetaine; Cu2+; L-cysteine; Cytidine; Clonazepam; 2-deoxyadenosine; deoxycholic acid; Deoxycytidine; Gemcitabine; 2,2-Difluorodeoxyuridine; glycochenodeoxycholate; Deoxyguanosine; Deoxyinosine; Dimethyl sulfide; Dimethyl sulfoxide; Dopamine; 2-deoxy-D-ribose; Deoxyuridine; Ethanolamine; Ethanol; 5-Fluorocytosine; Fe2+; Fe3+; Ferrichrome; Formate; D-Fructose; L-Fucose 1-phosphate; L-fucose; Fumarate; D-Glucose 6-phosphate; D-Galactose; D-Galactarate; galactitol; D-Galacturonate; D-Glucosamine; gamma-butyrobetaine; glycolaldehyde; glycocholate; D-glucose; D-gluconate; D-glucarate(2-); D-glucuronate; L-glutamine; L-glutamate; Glycine; Glycyl-L-asparagine; Glycyl-L-aspartate; glycine betaine; Glycerol; Glycerol 3-phosphate; Gly-Cys; Glycyl-L-glutamine; Glycyl-L-glutamate; Glycylleucine; Glycyl-L-methionine; Glycylphenylalanine; Glycylproline; Glycyl-L-tyrosine; Guanosine; proton; Water; Hydrogen sulfide; Hexadecanoate (n-C16:0); Hg2+; L-histidine; Hypoxanthine; L-Idonate; L-isoleucine; myo-inositol; Inosine; Isoniazid; potassium; D-lactate; L-lactate; L-leucine; L-lysine; L-malate; Maltose; Maltohexaose; maltotriose; D-Mannose; D-Mannose 6-phosphate; mannotriose (beta-1,4); Melibiose; methanol; D-Methionine; L-methionine; L-methionyl-L-alanine; L-methionine-R-sulfoxide; L-Methionine Sulfoxide; magnesium; Mn2+; D-Mannitol; Menaquinone 8; Sodium; Nitrosochloramphenicol; Ammonium.
Boundary reactions, extracellular space, both ways: nickel; NMN; Nitrite; Nitrate; Nitrazepam, Benzalin, Neozepam; O2; Oxaloacetate; octadecanoate (n-C18:0); Ornithine; oxalate(2-); Lead; p-Cresol; L-phenylalanine; Protoheme; hydrogenphosphate; Pimelate; (R)-Pantothenate; Propionate; Diphosphate; Phenylpropanoate; L-proline; Putrescine; Pyruvate; D-ribose; L-Rhamnose; Salicin; D-glucitol; selenate; selenite; D-serine; L-serine; Siroheme; sulfate; Spermidine; Succinate; Sucrose; Taurine; taurocholate; taurochenodeoxycholate; Taurodeoxycholic acid; Thiamin; L-threonine; Thymidine; trimethylamine; Trimethylamine N-oxide; Trehalose; L-tryptophan; thiosulfate(2-); tetradecanoate (n-C14:0); L-tyrosine; uracil; Uridine; L-valine; Xanthine; xanthosine; aldehydo-D-xylose; Zinc.

Genes: SA05_RS21640, SA05_RS19245, SA05_RS22520, WP_000072046.1, SA05_RS21605, WP_000059093.1, SA05_RS22505, SA05_RS14855, SA05_RS26665, SA05_RS18340, SA05_RS20340, WP_001281285.1, SA05_RS27345, WP_000918865.1, SA05_RS24545, SA05_RS22510, SA05_RS26525, WP_024139739.1, WP_001696686.1, SA05_RS16470, SA05_RS18505, SA05_RS09900, SA05_RS23085, SA05_RS28695, SA05_RS25570, SA05_RS25560, SA05_RS09275, SA05_RS21225, SA05_RS17345, SA05_RS21910, SA05_RS28685, SA05_RS07210, SA05_RS28455, SA05_RS17195, SA05_RS16125, SA05_RS19850, SA05_RS28485, SA05_RS21235, SA05_RS12795, WP_001285165.1, SA05_RS28390, SA05_RS13870, SA05_RS11615, SA05_RS13885, SA05_RS28535, SA05_RS28460, SA05_RS12755, SA05_RS28545, SA05_RS26500, SA05_RS09810, SA05_RS08260, SA05_RS28440, SA05_RS09280, SA05_RS23120, SA05_RS28540, SA05_RS28470, SA05_RS19845, SA05_RS11810, SA05_RS17190, SA05_RS06960, SA05_RS09910, SA05_RS20655, SA05_RS24400, SA05_RS28465, SA05_RS28495, SA05_RS12105, SA05_RS28450, SA05_RS26600, SA05_RS09295, SA05_RS28530, SA05_RS28500, SA05_RS14395, SA05_RS09285, SA05_RS07200, SA05_RS23015, SA05_RS25555, SA05_RS25155, SA05_RS28480, SA05_RS28505, SA05_RS09290, SA05_RS05240, SA05_RS28525, SA05_RS24540, SA05_RS28475, SA05_RS16615, SA05_RS18345, SA05_RS23010, SA05_RS28515, SA05_RS12100, SA05_RS28550, SA05_RS22500, SA05_RS11610, SA05_RS28520, SA05_RS28490, SA05_RS28420, SA05_RS11815, SA05_RS28510, SA05_RS28430, SA05_RS28690, SA05_RS28435, SA05_RS26425, SA05_RS28675, SA05_RS13875, SA05_RS24515, SA05_RS28680, SA05_RS28425, WP_000239725.1, SA05_RS22495, SA05_RS17515, WP_001031038.1, SA05_RS11540, SA05_RS06955, SA05_RS24550, WP_001120159.1